553174.6 (emmamglass/ProbioticsAndWomensHealth): Fatty acid biosynthesis
Organism: Prevotella melaninogenica ATCC 25845
41 reactions and 12 genes.
The model file names no subsystems; reactions are grouped by the subsystem or pathway that their identifiers have in BiGG, VMH, KEGG or MetaCyc, so a group may be only a fragment of its pathway.
Gene identifiers with a prefix, such as pmz:HMPREF0659_A6242, appear to be sequence matches in KEGG and can belong to other species.

- Palmitate + ATP + CoA -> Palmitoyl-CoA + PPi + AMP + H+ in the cytosol. Acyl-Coenzyme A Ligase (EC 6.2.1.3), encoded by pmz:HMPREF0659_A6242 or cdy:F3K33_18190 or pmz:HMPREF0659_A6938 or bgm:CAL15_20670 or pmz:HMPREF0659_A6701.
- Myristoyl-ACP + NAD <-> (2E)-Tetradecenoyl-[acp] + NADH + 2 H+ in the cytosol. C-acyltransferase(decarboxylating, oxoacyl- and enoyl-reducing) (EC 1.3.1.9, 2.3.1.86), encoded by pmz:HMPREF0659_A6253.
- NADP + Myristoyl-ACP <-> NADPH + 2 H+ + (2E)-Tetradecenoyl-[acp] in the cytosol. C-acyltransferase(decarboxylating, oxoacyl- and enoyl-reducing and (EC 1.3.1.10, 2.3.1.85), encoded by pmz:HMPREF0659_A6253.
- HMA <-> H2O + (2E)-Tetradecenoyl-[acp] in the cytosol. Fatty-Acid Synthase (EC 2.3.1.85, 2.3.1.86, 4.2.1.59), encoded by pmz:HMPREF0659_A5822.
- R-3-hydroxypalmitoyl-acyl-carrierprotein- + NADP + 2 H+ <-> 3-oxohexadecanoyl-acp + NADPH in the cytosol. (3R)-3-Hydroxypalmitoyl-[acyl-carrier-protein]:NADP+ oxidoreductase (EC 1.1.1.100, 2.3.1.85, 2.3.1.86), encoded by mba:Mbar_A2512 or pmz:HMPREF0659_A6739.
- Myristoyl-ACP + Malonyl-acyl-carrierprotein- <-> CO2 + 3-oxohexadecanoyl-acp + ACP in the cytosol. 3-oxoacyl-[acyl-carrier-protein] synthase (EC 2.3.1.179, 2.3.1.180, 2.3.1.41), encoded by pmz:HMPREF0659_A5003.
- Octanoyl-ACP + H2O <-> octanoate + H+ + ACP in the cytosol. Fatty-Acyl-Acp Hydrolase (N-C8:0) (EC 3.1.2.-, 3.1.2.14), encoded by pmz:HMPREF0659_A5962.
- Decanoyl-ACP + H2O <-> Decanoate + H+ + ACP in the cytosol. Fatty-Acyl-Acp Hydrolase (N-C10:0) (EC 3.1.2.-, 3.1.2.14), encoded by pmz:HMPREF0659_A5962.
- H2O + Dodecanoyl-ACP <-> ddca + H+ + ACP in the cytosol. 3.1.2.21-RXN (EC 3.1.2.14), encoded by pmz:HMPREF0659_A5962.
- Malonyl-acyl-carrierprotein- + Butyryl-ACP <-> CO2 + 3-Oxohexanoyl-[acp] + ACP in the cytosol. 3-oxo-hexanoyl-[acyl-carrier protein] synthase (EC 2.3.1.179, 2.3.1.180, 2.3.1.41), encoded by pmz:HMPREF0659_A5003.
- D-3-Hydroxyhexanoyl-[acp] + NADP <-> 3-Oxohexanoyl-[acp] + NADPH in the cytosol. 3-Hydroxyhexanoyl-[Acyl-Carrier Protein] Reductase (EC 1.1.1.100, 2.3.1.85, 2.3.1.86), encoded by mba:Mbar_A2512 or pmz:HMPREF0659_A6739.
- Octanoyl-ACP + Malonyl-acyl-carrierprotein- <-> CO2 + 3-oxodecanoyl-acp + ACP in the cytosol. 3-oxo-decanoyl-[acyl-carrier protein] synthase (EC 2.3.1.179, 2.3.1.180, 2.3.1.41), encoded by pmz:HMPREF0659_A5003.
- (R)-3-Hydroxydecanoyl-[acyl-carrier protein] + NADP <-> 3-oxodecanoyl-acp + NADPH + H+ in the cytosol. (3R)-3-Hydroxydecanoyl-[acyl-carrier-protein]:NADP+ oxidoreductase (EC 1.1.1.100, 2.3.1.85, 2.3.1.86), encoded by mba:Mbar_A2512 or pmz:HMPREF0659_A6739.
- Dodecanoyl-ACP + Malonyl-acyl-carrierprotein- <-> CO2 + 3-oxotetradecanoyl-acp + ACP in the cytosol. Beta-Ketoacyl-Acp Synthetase (EC 2.3.1.179, 2.3.1.180, 2.3.1.41), encoded by pmz:HMPREF0659_A5003.
- NADP + HMA <-> 3-oxotetradecanoyl-acp + NADPH in the cytosol. 3-Oxo-Meristoyl-[Acyl-Carrier Protein] Reductase (EC 1.1.1.100, 2.3.1.85, 2.3.1.86), encoded by mba:Mbar_A2512 or pmz:HMPREF0659_A6739.
- H+ + Hexanoyl-ACP + Malonyl-acyl-carrierprotein- <-> CO2 + 3-oxooctanoyl-acp + ACP in the cytosol. 3-oxo-octanoyl-[acyl-carrier protein] synthase (EC 2.3.1.179, 2.3.1.180, 2.3.1.41), encoded by pmz:HMPREF0659_A5003.
- (R)-3-Hydroxyoctanoyl-[acyl-carrier protein] + NADP <-> 3-oxooctanoyl-acp + NADPH + H+ in the cytosol. (3R)-3-Hydroxyoctanoyl-[acyl-carrier-protein]:NADP+ oxidoreductase (EC 1.1.1.100, 2.3.1.85, 2.3.1.86), encoded by mba:Mbar_A2512 or pmz:HMPREF0659_A6739.
- Acetyl-ACP + Malonyl-acyl-carrierprotein- <-> CO2 + Acetoacetyl-ACP + ACP in the cytosol. Acetoacetyl-[Acyl-Carrier Protein] Synthase (EC 2.3.1.179, 2.3.1.180, 2.3.1.41), encoded by pmz:HMPREF0659_A5003.
- (R)-3-Hydroxybutanoyl-[acyl-carrier protein] + NADP <-> Acetoacetyl-ACP + NADPH in the cytosol. (3R)-3-Hydroxybutanoyl-[acyl-carrier protein]:NADP+ oxidoreductase (EC 1.1.1.100, 2.3.1.85, 2.3.1.86), encoded by mba:Mbar_A2512 or pmz:HMPREF0659_A6739.
- Decanoyl-ACP + Malonyl-acyl-carrierprotein- <-> CO2 + 3-oxododecanoyl-acp + ACP in the cytosol. 3-oxo-dodecanoyl-[acyl-carrier protein] synthase (EC 2.3.1.179, 2.3.1.180, 2.3.1.41), encoded by pmz:HMPREF0659_A5003.
- D-3-Hydroxydodecanoyl-[acp] + NADP <-> 3-oxododecanoyl-acp + NADPH in the cytosol. 3-Oxo-Dodecanoyl-[Acyl-Carrier Protein] Reductase (EC 1.1.1.100, 2.3.1.85, 2.3.1.86), encoded by mba:Mbar_A2512 or pmz:HMPREF0659_A6739.
- H+ + hexadecanoyl-acp + Malonyl-acyl-carrierprotein- <-> 3-Oxostearoyl-[acp] + CO2 + ACP in the cytosol. 3-Oxoacyl-[Acyl-Carrier-Protein] Synthase Homolog (EC 2.3.1.-, 2.3.1.179, 2.3.1.41), encoded by pmz:HMPREF0659_A5003.
- Malonyl-CoA + H+ + ACP <-> CoA + Malonyl-acyl-carrierprotein- in the cytosol. FabD (EC 2.3.1.39, 2.3.1.85, 2.3.1.86), encoded by pmz:HMPREF0659_A6909.
- (R)-3-Hydroxyoctanoyl-[acyl-carrier protein] <-> H2O + (2E)-Octenoyl-[acp] in the cytosol. Fatty-Acid Synthase (EC 2.3.1.85, 2.3.1.86, 4.2.1.58), encoded by pmz:HMPREF0659_A5822.
- (2E)-Octenoyl-[acp] + NADPH + H+ <-> NADP + Octanoyl-ACP in the cytosol. Enoyl-[Acyl-Carrier-Protein] Reductase (Nadph) (N-C8:0) (EC 1.3.1.10, 1.3.1.39, 2.3.1.85), encoded by pmz:HMPREF0659_A6253.
- NAD + Octanoyl-ACP <-> NADH + H+ + (2E)-Octenoyl-[acp] in the cytosol. Trans Oct-2-Enoyl-[Acp] Reductase (EC 1.3.1.9, 2.3.1.86), encoded by pmz:HMPREF0659_A6253.
- D-3-Hydroxyhexanoyl-[acp] <-> H2O + (2E)-Hexenoyl-[acp] in the cytosol. Fatty-Acid Synthase (EC 2.3.1.85, 2.3.1.86, 4.2.1.58), encoded by pmz:HMPREF0659_A5822.
- (2E)-Hexenoyl-[acp] + NADPH + H+ <-> Hexanoyl-ACP + NADP in the cytosol. Enoyl-[Acyl-Carrier-Protein] Reductase (Nadph) (N-C6:0) (EC 1.3.1.10, 1.3.1.39, 2.3.1.85), encoded by pmz:HMPREF0659_A6253.
- NAD + Hexanoyl-ACP <-> NADH + H+ + (2E)-Hexenoyl-[acp] in the cytosol. Trans Hex-2-Enoyl-[Acp]-Reductase (EC 1.3.1.9, 2.3.1.86), encoded by pmz:HMPREF0659_A6253.
- (R)-3-Hydroxydecanoyl-[acyl-carrier protein] <-> H2O + H+ + (2E)-Decenoyl-[acp] in the cytosol. Fatty-Acid Synthase (EC 2.3.1.85, 2.3.1.86, 4.2.1.58), encoded by pmz:HMPREF0659_A5822.
- NAD + Decanoyl-ACP <-> (2E)-Decenoyl-[acp] + NADH + 2 H+ in the cytosol. 2enoyl-acp reductase (c10:0) (EC 1.3.1.9, 2.3.1.86), encoded by pmz:HMPREF0659_A6253.
- NADPH + 2 H+ + (2E)-Decenoyl-[acp] <-> NADP + Decanoyl-ACP in the cytosol. Enoyl-[Acyl-Carrier-Protein] Reductase (Nadph) (N-C10:0) (EC 1.3.1.10, 2.3.1.85), encoded by pmz:HMPREF0659_A6253.
- (R)-3-Hydroxybutanoyl-[acyl-carrier protein] <-> H2O + But-2-enoyl-[acyl-carrier protein] in the cytosol. Crotonoyl-[Acyl-Carrier-Protein] Hydratase (EC 4.2.1.58), encoded by pmz:HMPREF0659_A5822.
- Butyryl-ACP + NAD <-> But-2-enoyl-[acyl-carrier protein] + NADH + 2 H+ in the cytosol. 2enoyl-acp reductase (c4:0) (EC 1.3.1.9, 2.3.1.86), encoded by pmz:HMPREF0659_A6253.
- NADPH + 2 H+ + But-2-enoyl-[acyl-carrier protein] <-> NADP + Butyryl-ACP in the cytosol. Enoyl-[Acyl-Carrier-Protein] Reductase (Nadph) (N-C4:0) (EC 1.3.1.10), encoded by pmz:HMPREF0659_A6253.
- D-3-Hydroxydodecanoyl-[acp] <-> H2O + (2E)-Dodecenoyl-[acp] in the cytosol. Fatty-Acid Synthase (EC 2.3.1.85, 2.3.1.86, 4.2.1.58), encoded by pmz:HMPREF0659_A5822.
- NAD + Dodecanoyl-ACP <-> (2E)-Dodecenoyl-[acp] + NADH + 2 H+ in the cytosol. Trans Dodec-2-Enoyl-[Acp] Reductase (EC 1.3.1.9, 2.3.1.86), encoded by pmz:HMPREF0659_A6253.
- NADPH + 2 H+ + (2E)-Dodecenoyl-[acp] <-> NADP + Dodecanoyl-ACP in the cytosol. Enoyl-[Acyl-Carrier-Protein] Reductase (Nadph) (N-C12:0) (EC 1.3.1.10, 1.3.1.39, 2.3.1.85), encoded by pmz:HMPREF0659_A6253.
- 2 H+ + R-3-hydroxypalmitoyl-acyl-carrierprotein- <-> H2O + (2E)-Hexadecenoyl-[acp] in the cytosol. Fatty-Acid Synthase (EC 2.3.1.85, 2.3.1.86, 4.2.1.61), encoded by pmz:HMPREF0659_A5822.
- (2E)-Hexadecenoyl-[acp] + NADPH + H+ <-> hexadecanoyl-acp + NADP in the cytosol. Hexadecanoyl-[Acyl-Carrier Protein:Malonyl-Coa (EC 1.3.1.10, 2.3.1.85), encoded by pmz:HMPREF0659_A6253.
- NAD + hexadecanoyl-acp <-> NADH + H+ + (2E)-Hexadecenoyl-[acp] in the cytosol. 2enoyl-acp reductase (c16:0) (EC 1.3.1.9, 2.3.1.86), encoded by pmz:HMPREF0659_A6253.